Pyruvate metabolism - Streptococcus pneumoniae INV104 (serotype 1)
KEGG pathway sni00620
Organism: Streptococcus pneumoniae INV104 (serotype 1) (Prokaryotes > Bacteria > Bacilli > Streptococcus)
The steps and any description are KEGG's general ones. This genome's genes are matched to them by orthology.
Class: Metabolism > Carbohydrate metabolism

[Pyruvate oxidation, pyruvate => acetyl-CoA (module M00307, complete in this genome)]
1) Pyruvate + Thiamin diphosphate => 2-(alpha-Hydroxyethyl)thiamine diphosphate. Pyruvate + Thiamin diphosphate <=> 2-(alpha-Hydroxyethyl)thiamine diphosphate + CO2 (R00014, EC 1.2.4.1). Catalysed by pyruvate dehydrogenase E1 component subunit alpha: pdhA (INV104_10050); pyruvate dehydrogenase E1 component subunit beta: pdhB (INV104_10040).
2) 2-(alpha-Hydroxyethyl)thiamine diphosphate + Enzyme N6-(lipoyl)lysine <=> [Dihydrolipoyllysine-residue acetyltransferase] S-acetyldihydrolipoyllysine + Thiamin diphosphate (R03270, EC 1.2.4.1). Catalysed by pyruvate dehydrogenase E1 component subunit alpha: pdhA; pyruvate dehydrogenase E1 component subunit beta: pdhB.
3) [Dihydrolipoyllysine-residue acetyltransferase] S-acetyldihydrolipoyllysine <=> Acetyl-CoA + Enzyme N6-(dihydrolipoyl)lysine. Acetyl-CoA + Enzyme N6-(dihydrolipoyl)lysine <=> CoA + [Dihydrolipoyllysine-residue acetyltransferase] S-acetyldihydrolipoyllysine (R02569, EC 2.3.1.12). Catalysed by pyruvate dehydrogenase E2 component (dihydrolipoyllysine-residue acetyltransferase): acoC (INV104_10030).
Alternative to steps 1-3: Pyruvate => Acetyl-CoA. Pyruvate + CoA + NAD+ <=> Acetyl-CoA + CO2 + NADH + H+ (R00209, EC 1.2.1.104). Catalysed by pyruvate dehydrogenase E1 component subunit alpha: pdhA; pyruvate dehydrogenase E1 component subunit beta: pdhB; dihydrolipoyl dehydrogenase: acoL (INV104_10020); pyruvate dehydrogenase E2 component (dihydrolipoyllysine-residue acetyltransferase): acoC.
4) Enzyme N6-(dihydrolipoyl)lysine <=> Enzyme N6-(lipoyl)lysine. Enzyme N6-(dihydrolipoyl)lysine + NAD+ <=> Enzyme N6-(lipoyl)lysine + NADH + H+ (R07618, EC 1.8.1.4). Catalysed by dihydrolipoyl dehydrogenase: acoL.

[Phosphate acetyltransferase-acetate kinase pathway, acetyl-CoA => acetate (module M00579, complete in this genome)]
1) Acetyl-CoA <=> Acetyl phosphate. Acetyl-CoA + Orthophosphate <=> CoA + Acetyl phosphate (R00230, EC 2.3.1.8). Catalysed by phosphate acetyltransferase: pta (INV104_09520).
2) Acetyl phosphate <=> Acetate. ATP + Acetate <=> ADP + Acetyl phosphate (R00315, EC 2.7.2.1). Catalysed by acetate kinase: ackA (INV104_17610).

[Further reactions]
Phosphoenolpyruvate => Oxaloacetate. Orthophosphate + Oxaloacetate <=> H2O + Phosphoenolpyruvate + CO2 (R00345, EC 4.1.1.31). Catalysed by phosphoenolpyruvate carboxylase: ppc (INV104_09220).
Phosphoenolpyruvate => Pyruvate. ATP + Pyruvate <=> ADP + Phosphoenolpyruvate (R00200, EC 2.7.1.40). Catalysed by pyruvate kinase: pyk (INV104_07650).
Pyruvate => Acetyl phosphate. Pyruvate + Orthophosphate + Oxygen <=> Acetyl phosphate + Hydrogen peroxide + CO2 (R00207, EC 1.2.3.3). Catalysed by pyruvate oxidase: spxB (INV104_06090).
Acetyl phosphate => Acetate. Acetyl phosphate + H2O <=> Acetate + Orthophosphate (R00317, EC 3.6.1.7). Catalysed by acylphosphatase: INV104_16970.
Acetyl-CoA + Formate <=> Pyruvate. Acetyl-CoA + Formate <=> CoA + Pyruvate (R00212, EC 2.3.1.54). Catalysed by formate C-acetyltransferase: pfl (INV104_03960).
Acetyl-CoA => Malonyl-CoA. ATP + Acetyl-CoA + HCO3- <=> ADP + Orthophosphate + Malonyl-CoA (R00742, EC 6.4.1.2). Catalysed by acetyl-CoA carboxylase, biotin carboxylase subunit: accC (INV104_03670); acetyl-CoA carboxylase carboxyl transferase subunit alpha: accA (INV104_03690); acetyl-CoA carboxylase carboxyl transferase subunit beta: accD (INV104_03680); acetyl-CoA carboxylase biotin carboxyl carrier protein: fabE (INV104_03650).
Phosphoenolpyruvate => Pyruvate. Nucleoside triphosphate + Pyruvate <=> NDP + Phosphoenolpyruvate (R02320, EC 2.7.1.40). Catalysed by pyruvate kinase: pyk.
(S)-Lactate <=> Pyruvate. (S)-Lactate + NAD+ <=> Pyruvate + NADH + H+ (R00703, EC 1.1.1.27). Catalysed by L-lactate dehydrogenase: ldh (INV104_10480).
Acetaldehyde <=> Acetyl-CoA. Acetaldehyde + CoA + NAD+ <=> Acetyl-CoA + NADH + H+ (R00228, EC 1.2.1.10). Catalysed by acetaldehyde dehydrogenase / alcohol dehydrogenase: adhE (INV104_17440).
Ethanol <=> Acetaldehyde. Ethanol + NAD+ <=> Acetaldehyde + NADH + H+ (R00754, EC 1.1.1.1). Catalysed by acetaldehyde dehydrogenase / alcohol dehydrogenase: adhE; alcohol dehydrogenase, propanol-preferring: adhP (INV104_02420).
(R)-S-Lactoylglutathione => (R)-Lactate. (R)-S-Lactoylglutathione + H2O <=> Glutathione + (R)-Lactate (R01736, EC 3.1.2.6). Catalysed by hydroxyacylglutathione hydrolase: INV104_13980.
(R)-S-Lactoylglutathione <=> Methylglyoxal. (R)-S-Lactoylglutathione <=> Glutathione + Methylglyoxal (R02530, EC 4.4.1.5). Catalysed by lactoylglutathione lyase: gloA (INV104_08230).

[Modules complete in this genome]
Phosphate acetyltransferase-acetate kinase pathway, acetyl-CoA => acetate (M00579)
Pyruvate oxidation, pyruvate => acetyl-CoA (M00307)
